Lysine biosynthesis in an organism that the file does not name
Subsystem of ecModel (Yeast-Species-GEMs, ec_yHMPu5000034710_Kluyveromyces_dobzhanskii_GEM), a genome-scale metabolic model of an organism that the file does not name. It holds 27 reactions and 15 genes.

1. homocitrate synthase (r_0543), EC 2.3.3.14
   2-oxoglutarate + acetyl-CoA + H2O → CoA + H+ + homocitrate  (nucleus)
   Genes: A0A0A8LBH2_9SACH or A0A0A8LBH2_9SACH

2. homocitrate synthase (r_1838), EC 2.3.3.14
   2-oxoglutarate + acetyl-CoA + H2O → CoA + H+ + homocitrate  (mitochondrion)
   Genes: A0A0A8LBH2_9SACH or A0A0A8LBH2_9SACH

3. 2-methylcitrate dehydratase (No1) (r_0027No1)
   homocitrate [mitochondrion] + 0.00011111 prot_A0A0A8L0H2 [cytoplasm] → but-1-ene-1,2,4-tricarboxylic acid [mitochondrion] + H2O [mitochondrion]
   Genes: A0A0A8L0H2_9SACH

4. homoacontinate hydratase (arm) (arm_r_0542)
   but-1-ene-1,2,4-tricarboxylic acid + H2O → pmet_r_0542  (mitochondrion)
   Genes: A0A0A8L506_9SACH or A0A0A8L0H2_9SACH or A0A0A8L3X5_9SACH

5. homoacontinate hydratase (No1) (r_0542No1)
   0.00037037 prot_A0A0A8L506 [cytoplasm] + pmet_r_0542 [mitochondrion] → homoisocitrate [mitochondrion]
   Genes: A0A0A8L506_9SACH

6. homoisocitrate dehydrogenase (r_0545), EC 1.1.1.87
   homoisocitrate + NAD → 2-oxoadipic acid + CO2 + H+ + NADH  (mitochondrion)
   Genes: A0A0A8L8Q1_9SACH

7. homoacontinate hydratase (reversible) (arm) (arm_r_0542_REV)
   homoisocitrate → pmet_r_0542_REV  (mitochondrion)
   Genes: A0A0A8L506_9SACH or A0A0A8L0H2_9SACH or A0A0A8L3X5_9SACH

8. homoacontinate hydratase (reversible) (No1) (r_0542_REVNo1)
   1.382e-10 prot_A0A0A8L506 [cytoplasm] + pmet_r_0542_REV [mitochondrion] → but-1-ene-1,2,4-tricarboxylic acid [mitochondrion] + H2O [mitochondrion]
   Genes: A0A0A8L506_9SACH

9. 2-methylcitrate dehydratase (reversible) (No1) (r_0027_REVNo1)
   but-1-ene-1,2,4-tricarboxylic acid [mitochondrion] + H2O [mitochondrion] + 0.00011111 prot_A0A0A8L0H2 [cytoplasm] → homocitrate [mitochondrion]
   Genes: A0A0A8L0H2_9SACH

10. homoacontinate hydratase (reversible) (No2) (r_0542_REVNo2)
   0.00011111 prot_A0A0A8L0H2 [cytoplasm] + pmet_r_0542_REV [mitochondrion] → but-1-ene-1,2,4-tricarboxylic acid [mitochondrion] + H2O [mitochondrion]
   Genes: A0A0A8L0H2_9SACH

11. homoacontinate hydratase (reversible) (No3) (r_0542_REVNo3)
   1.382e-10 prot_A0A0A8L3X5 [cytoplasm] + pmet_r_0542_REV [mitochondrion] → but-1-ene-1,2,4-tricarboxylic acid [mitochondrion] + H2O [mitochondrion]
   Genes: A0A0A8L3X5_9SACH

12. homoacontinate hydratase (No2) (r_0542No2)
   0.00011111 prot_A0A0A8L0H2 [cytoplasm] + pmet_r_0542 [mitochondrion] → homoisocitrate [mitochondrion]
   Genes: A0A0A8L0H2_9SACH

13. homoacontinate hydratase (No3) (r_0542No3)
   0.00037037 prot_A0A0A8L3X5 [cytoplasm] + pmet_r_0542 [mitochondrion] → homoisocitrate [mitochondrion]
   Genes: A0A0A8L3X5_9SACH

14. aspartate kinase (No1) (r_0215No1)
   ATP + L-aspartate + 1.2237e-06 prot_A0A0A8LDV9 → 4-phospho-L-aspartate + ADP  (cytoplasm)
   Genes: A0A0A8LDV9_9SACH

15. aspartate-semialdehyde dehydrogenase (r_0219), EC 1.2.1.11
   4-phospho-L-aspartate + H+ + NADPH → L-aspartate 4-semialdehyde + NADP(+) + phosphate  (cytoplasm)
   Genes: A0A0A8L517_9SACH

16. homoserine dehydrogenase (NADH) (No1) (r_0546No1)
   H+ + L-aspartate 4-semialdehyde + NADH + 1.2302e-05 prot_A0A0A8L236 → L-homoserine + NAD  (cytoplasm)
   Genes: A0A0A8L236_9SACH

17. homoserine dehydrogenase (NADP) (No1) (r_0547No1)
   H+ + L-aspartate 4-semialdehyde + NADPH + 1.2302e-05 prot_A0A0A8L236 → L-homoserine + NADP(+)  (cytoplasm)
   Genes: A0A0A8L236_9SACH

18. 2-aminoadipate transaminase (r_0018), EC 2.6.1.39, 2.6.1.57, 2.6.1.7
   2-oxoadipic acid + L-glutamate → 2-oxoglutarate + L-2-aminoadipate  (cytoplasm)
   Genes: A0A0A8L7B9_9SACH or A0A0A8LC42_9SACH or A0A0A8LB13_9SACH

19. phenylalanine transaminase (r_0851), EC 2.6.1.39, 2.6.1.57
   2-oxoglutarate + L-phenylalanine → keto-phenylpyruvate + L-glutamate  (cytoplasm)
   Genes: A0A0A8LC42_9SACH

20. phenylalanine transaminase (reversible) (r_0851_REV), EC 2.6.1.39, 2.6.1.57
   keto-phenylpyruvate + L-glutamate → 2-oxoglutarate + L-phenylalanine  (cytoplasm)
   Genes: A0A0A8LC42_9SACH

21. tryptophan transaminase (r_1056), EC 2.6.1.39, 2.6.1.57
   2-oxoglutarate + L-tryptophan → indole-3-pyruvate + L-glutamate  (cytoplasm)
   Genes: A0A0A8LC42_9SACH

22. saccharopine dehydrogenase (NADP, L-glutamate forming) (r_0989), EC 1.5.1.10
   H+ + L-allysine + L-glutamate + NADPH → H2O + L-saccharopine + NADP(+)  (cytoplasm)
   Genes: A0A0A8L5I1_9SACH

23. saccharopine dehydrogenase (NAD, L-lysine forming) (No1) (r_0988No1)
   H2O + L-saccharopine + NAD + 1.4775e-05 prot_A0A0A8L8N1 → 2-oxoglutarate + H+ + L-lysine + NADH  (cytoplasm)
   Genes: A0A0A8L8N1_9SACH

24. 2-aminoadipate transaminase (reversible) (r_0018_REV), EC 2.6.1.39, 2.6.1.57, 2.6.1.7
   2-oxoglutarate + L-2-aminoadipate → 2-oxoadipic acid + L-glutamate  (cytoplasm)
   Genes: A0A0A8L7B9_9SACH or A0A0A8LC42_9SACH or A0A0A8LB13_9SACH

25. tyrosine transaminase (r_1063), EC 2.6.1.39, 2.6.1.57
   3-(4-hydroxyphenyl)pyruvate + L-glutamate → 2-oxoglutarate + L-tyrosine  (cytoplasm)
   Genes: A0A0A8LC42_9SACH

26. tyrosine transaminase (reversible) (r_1063_REV), EC 2.6.1.39, 2.6.1.57
   2-oxoglutarate + L-tyrosine → 3-(4-hydroxyphenyl)pyruvate + L-glutamate  (cytoplasm)
   Genes: A0A0A8LC42_9SACH

27. L-aminoadipate-semialdehyde dehydrogenase (NADPH) (r_0678), EC 1.2.1.31, 1.2.1.95, 2.7.8.7
   ATP + H+ + L-2-aminoadipate + NADPH → AMP + diphosphate + L-allysine + NADP(+)  (cytoplasm)
   Genes: A0A0A8L2M4_9SACH and A0A0A8L691_9SACH